blankName (QuantitativeBiology/ai-hackathon-humangem): Beta oxidation of unsaturated fatty acids (n-9) (mitochondrial)
Organism: Homo sapiens
21 reactions and 12 genes.

1. MAR03218, EC 1.3.8.7, 1.3.8.8, 1.3.8.9, 1.3.99.-
   (13Z)-docosenoyl-CoA + FAD → FADH2 + trans,cis-2,13-docosadienoyl-CoA  (mitochondria)
   Genes: ACADVL or ACADL or ACADM or ACAD9

2. MAR03219, EC 4.2.1.17
   H2O + trans,cis-2,13-docosadienoyl-CoA → 3(S)-hydroxy-13-cis-docosenoyl-CoA  (mitochondria)
   Genes: HADHA

3. MAR03220, EC 1.1.1.35, 1.1.1.211
   3(S)-hydroxy-13-cis-docosenoyl-CoA + NAD+ → 3-oxo-13cis-docosenoyl-CoA + H+ + NADH  (mitochondria)
   Genes: HSD17B10 and HADHA and HADH

4. MAR03221, EC 2.3.1.16, 1.1.1.211
   3-oxo-13cis-docosenoyl-CoA + CoA → (11Z)-eicosenoyl-CoA + acetyl-CoA  (mitochondria)
   Genes: HADHA and HADHB and ACAA2

5. MAR03222, EC 1.3.8.7, 1.3.8.8, 1.3.8.9, 1.3.99.-
   (11Z)-eicosenoyl-CoA + FAD → FADH2 + trans,cis-2,11-eicosadienoyl-CoA  (mitochondria)
   Genes: ACADVL or ACADL or ACADM or ACAD9

6. MAR03223, EC 4.2.1.17
   H2O + trans,cis-2,11-eicosadienoyl-CoA → 3(S)-hydroxy-11-cis-eicosenoyl-CoA  (mitochondria)
   Genes: HADHA

7. MAR03224, EC 1.1.1.35, 1.1.1.211
   3(S)-hydroxy-11-cis-eicosenoyl-CoA + NAD+ → 3-oxo-11-cis-eicosenoyl-CoA + H+ + NADH  (mitochondria)
   Genes: HSD17B10 and HADHA and HADH

8. MAR03225, EC 2.3.1.16, 1.1.1.211
   3-oxo-11-cis-eicosenoyl-CoA + CoA → acetyl-CoA + oleoyl-CoA  (mitochondria)
   Genes: HADHA and HADHB and ACAA2

9. MAR03226, EC 1.3.8.7, 1.3.8.8, 1.3.8.9, 1.3.99.-
   FAD + oleoyl-CoA → FADH2 + trans,cis-octadeca-2,9-dienoyl-CoA  (mitochondria)
   Genes: ACADVL or ACADL or ACADM or ACAD9

10. MAR03227, EC 4.2.1.17
   H2O + trans,cis-octadeca-2,9-dienoyl-CoA → (S)-3-hydroxyoleyleoyl-CoA  (mitochondria)
   Genes: HADHA

11. MAR03228, EC 1.1.1.35, 1.1.1.211
   (S)-3-hydroxyoleyleoyl-CoA + NAD+ → 3-oxooleoyl-CoA + H+ + NADH  (mitochondria)
   Genes: HSD17B10 and HADHA and HADH

12. MAR03229, EC 2.3.1.16, 1.1.1.211
   3-oxooleoyl-CoA + CoA → 7-hexadecenoyl-CoA + acetyl-CoA  (mitochondria)
   Genes: HADHA and HADHB and ACAA2

13. MAR03230, EC 1.3.8.7, 1.3.8.8, 1.3.8.9, 1.3.99.-
   7-hexadecenoyl-CoA + FAD → FADH2 + trans,cis-hexadeca-2,7-dienoyl-CoA  (mitochondria)
   Genes: ACADVL or ACADL or ACADM or ACAD9
   Evidence: PMID 1047780, 8973539, 11135616

14. MAR03231, EC 4.2.1.17
   H2O + trans,cis-hexadeca-2,7-dienoyl-CoA → (S)-3-hydroxy-7-hexadecenoyl-CoA  (mitochondria)
   Genes: HADHA
   Evidence: PMID 9920399, 10407780, 9568246, 7923814

15. MAR03232, EC 1.1.1.35, 1.1.1.211
   (S)-3-hydroxy-7-hexadecenoyl-CoA + NAD+ → 3-oxo-7-hexadecenoyl-CoA + H+ + NADH  (mitochondria)
   Genes: HSD17B10 and HADHA and HADH
   Evidence: PMID 7923814, 8319713, 11427448, 9920399

16. MAR03233, EC 2.3.1.16, 1.1.1.211
   3-oxo-7-hexadecenoyl-CoA + CoA → 5-tetradecenoyl-CoA + acetyl-CoA  (mitochondria)
   Genes: HADHA and HADHB and ACAA2
   Evidence: PMID 7923814, 9920399, 9568246

17. MAR03234, EC 1.3.8.7, 1.3.8.8, 1.3.8.9, 1.3.99.-
   5-tetradecenoyl-CoA + FAD → FADH2 + trans,cis-myristo-2,5-dienoyl-CoA  (mitochondria)
   Genes: ACADVL or ACADL or ACADM or ACAD9
   Evidence: PMID 1047780, 8973539, 11135616

18. MAR03235, EC 4.2.1.17
   H2O + trans,cis-myristo-2,5-dienoyl-CoA → cis-(3S)-hydroxytetradec-5-enoyl-CoA  (mitochondria)
   Genes: HADHA
   Evidence: PMID 9568246, 7923814, 9920399, 10407780

19. MAR03236, EC 1.1.1.35, 1.1.1.211
   cis-(3S)-hydroxytetradec-5-enoyl-CoA + NAD+ → 3-oxomyrist-5-enoyl-CoA + H+ + NADH  (mitochondria)
   Genes: HSD17B10 and HADHA and HADH
   Evidence: PMID 8319713, 11427448, 9920399, 7923814

20. MAR03237, EC 2.3.1.16, 1.1.1.211
   3-oxomyrist-5-enoyl-CoA + CoA → (3Z)-dodecenoyl-CoA + acetyl-CoA  (mitochondria)
   Genes: HADHA and HADHB and ACAA2
   Evidence: PMID 9920399, 9568246, 7923814

21. 3-cis-Dodecenoyl-CoA delta3-cis-delta2-trans-isomerase, EC 5.3.3.8, 5.3.3.-
   (2E)-dodecenoyl-CoA ⇌ (3Z)-dodecenoyl-CoA  (mitochondria)
   Genes: ECH1 or ECI1 or ECI2
   Evidence: PMID 8486162
   Rhea 23719, 23716; KEGG R04100; MetaNetX MNXR97183

Genes: ACADVL, ACADL, ACADM, ACAD9, HADHA, HSD17B10, HADH, HADHB, ACAA2, ECH1, ECI1, ECI2